Glutamate metabolism in an organism or community that the file does not name
Subsystem of SRR9220387.asm1 (Gibbons-Lab/2021_microbiome_course_data), a genome-scale metabolic model of an organism or community that the file does not name. It holds 9 reactions and 21 genes.
The model file names no subsystems; reactions are grouped by the subsystem or pathway that their identifiers have in BiGG, VMH, KEGG or MetaCyc, so a group may be only a fragment of its pathway.

reaction | equation | compartment | EC | gene rule | PMID
Glutaminase | L-Glutamine + H2O → L-Glutamate + Ammonium | periplasm | 1.4.1.13, 1.4.7.1, 3.5.1.2, 3.5.1.38, 4.3.3.6, 6.3.4.2, 6.3.5.2, 6.3.5.4, 6.3.5.5 | k141_163_11 or k141_4_133 | -
UDP N acetylglucosamine diphosphorylase | N-Acetyl-D-glucosamine 1-phosphate + H+ + UTP ⇌ Diphosphate + UDP-N-acetyl-D-galactosamine | cytosol | 2.7.7.23 | k141_112_69 | -
Glutamine synthetase | ATP + L-Glutamate + Ammonium → ADP + L-Glutamine + H+ + Phosphate | cytosol | 6.3.1.2 | k141_102_17 or k141_96_40 | -
Glutaminase | L-Glutamine + H2O → L-Glutamate + Ammonium | cytosol | 1.4.1.13, 1.4.7.1, 3.5.1.2, 3.5.1.38, 4.3.3.6, 6.3.4.2, 6.3.5.2, 6.3.5.4, 6.3.5.5 | k141_160_16 or k141_163_11 or k141_44_104 or k141_44_105 or k141_48_162 or k141_4_89 or k141_89_185 or k141_89_227 | -
Glutamate Decarboxylase | L-Glutamate + H+ → 4-Aminobutanoate + CO2 | cytosol | 4.1.1.15 | k141_156_80 or k141_163_31 | -
Glutamate dehydrogenase  NAD | L-Glutamate + H2O + NAD+ ⇌ 2-Oxoglutarate + H+ + NADH + Ammonium | cytosol | 1.4.1.2, 1.4.1.3, 1.4.1.4 | k141_4_138 | -
Glutamate dehydrogenase (NADP) | L-Glutamate + H2O + NADP+ ⇌ 2-Oxoglutarate + H+ + NADPH + Ammonium | cytosol | 1.4.1.13, 1.4.1.3, 1.4.1.4 | k141_4_138 or (k141_152_238 and k141_152_239) | -
Glutamate synthase  NADH2 | 2-Oxoglutarate + L-Glutamine + H+ + NADH → 2 L-Glutamate + NAD+ | cytosol | 1.4.1.14 | k141_152_238 or k141_48_94 or k141_89_185 or (k141_152_238 and k141_152_239) or (k141_152_238 and k141_165_28 and k141_37_54) | -
Glutamate synthase (NADPH) | 2-Oxoglutarate + L-Glutamine + H+ + NADPH → 2 L-Glutamate + NADP+ | cytosol | 1.4.1.13 | k141_152_238 or k141_152_239 or k141_48_94 or k141_89_185 or (k141_152_238 and k141_152_239) or (k141_152_238 and k141_39_42) | -

Genes: k141_102_17, k141_96_40, k141_156_80, k141_163_31, k141_4_138, k141_152_238, k141_152_239, k141_160_16, k141_163_11, k141_44_104, k141_44_105, k141_48_162, k141_4_89, k141_89_185, k141_89_227, k141_4_133, k141_48_94, k141_165_28, k141_37_54, k141_39_42, k141_112_69